A KEGG organism pathway
Organism: Kitasatospora sp. NA04385 (Prokaryotes > Bacteria > Actinomycetota > Kitasatospora)
Projected from a reference pathway through KEGG orthologs, so not all of it need apply to this organism.
Only part of this genome's gene assignments is listed here.

Reactions
- cis-beta-D-Glucosyl-2-hydroxycinnamate => cis-2-Hydroxycinnamate. cis-beta-D-Glucosyl-2-hydroxycinnamate + H2O <=> cis-2-Hydroxycinnamate + D-Glucose (R04998, EC 3.2.1.21). Catalysed by beta-glucosidase: HUT16_36160; beta-glucosidase: HUT16_03115, HUT16_11680, HUT16_36610.

This pathway is Biosynthesis of various plant secondary metabolites - Kitasatospora sp. NA04385.
KEGG pathway kis00999
Class: Metabolism > Biosynthesis of other secondary metabolites
